Terpenoid backbone biosynthesis - Escherichia coli O157:H7 TW14359 (EHEC)
KEGG pathway etw00900
Organism: Escherichia coli O157:H7 TW14359 (EHEC) (Prokaryotes > Bacteria > Enterobacteria > Escherichia)
The steps and any description are KEGG's general ones. This genome's genes are matched to them by orthology.
Class: Metabolism > Metabolism of terpenoids and polyketides

## C5 isoprenoid biosynthesis, non-mevalonate pathway (module M00096, complete in this genome)
1) D-Glyceraldehyde 3-phosphate + Pyruvate <=> 1-Deoxy-D-xylulose 5-phosphate. Pyruvate + D-Glyceraldehyde 3-phosphate <=> 1-Deoxy-D-xylulose 5-phosphate + CO2 (R05636, EC 2.2.1.7). Catalysed by 1-deoxy-D-xylulose-5-phosphate synthase: dxs (ECSP_0488).
2) 1-Deoxy-D-xylulose 5-phosphate => 2-C-Methyl-D-erythritol 4-phosphate. 2-C-Methyl-D-erythritol 4-phosphate + NADP+ <=> 1-Deoxy-D-xylulose 5-phosphate + NADPH + H+ (R05688, EC 1.1.1.267). Catalysed by 1-deoxy-D-xylulose-5-phosphate reductoisomerase: dxr (ECSP_0172).
3) 2-C-Methyl-D-erythritol 4-phosphate => 4-(Cytidine 5'-diphospho)-2-C-methyl-D-erythritol. 2-C-Methyl-D-erythritol 4-phosphate + CTP <=> 4-(Cytidine 5'-diphospho)-2-C-methyl-D-erythritol + Diphosphate (R05633, EC 2.7.7.60). Catalysed by 2-C-methyl-D-erythritol 4-phosphate cytidylyltransferase: ispD (ECSP_3695).
4) 4-(Cytidine 5'-diphospho)-2-C-methyl-D-erythritol => 2-Phospho-4-(cytidine 5'-diphospho)-2-C-methyl-D-erythritol. 4-(Cytidine 5'-diphospho)-2-C-methyl-D-erythritol + ATP <=> 2-Phospho-4-(cytidine 5'-diphospho)-2-C-methyl-D-erythritol + ADP (R05634, EC 2.7.1.148). Catalysed by 4-diphosphocytidyl-2-C-methyl-D-erythritol kinase: ispE (ECSP_1598).
5) 2-Phospho-4-(cytidine 5'-diphospho)-2-C-methyl-D-erythritol => 2-C-Methyl-D-erythritol 2,4-cyclodiphosphate. 2-Phospho-4-(cytidine 5'-diphospho)-2-C-methyl-D-erythritol <=> 2-C-Methyl-D-erythritol 2,4-cyclodiphosphate + CMP (R05637, EC 4.6.1.12). Catalysed by 2-C-methyl-D-erythritol 2,4-cyclodiphosphate synthase: ispF (ECSP_3694).
6) 2-C-Methyl-D-erythritol 2,4-cyclodiphosphate => 1-Hydroxy-2-methyl-2-butenyl 4-diphosphate. 2-C-Methyl-D-erythritol 2,4-cyclodiphosphate + 2 Reduced ferredoxin <=> 1-Hydroxy-2-methyl-2-butenyl 4-diphosphate + H2O + 2 Oxidized ferredoxin (R08689, EC 1.17.7.1). Catalysed by (E)-4-hydroxy-3-methylbut-2-enyl-diphosphate synthase: ispG (ECSP_3455). Alternatively: 1-Hydroxy-2-methyl-2-butenyl 4-diphosphate + H2O + Oxidized flavodoxin <=> 2-C-Methyl-D-erythritol 2,4-cyclodiphosphate + Reduced flavodoxin (R10859, EC 1.17.7.3). Catalysed by (E)-4-hydroxy-3-methylbut-2-enyl-diphosphate synthase: ispG.
7) 1-Hydroxy-2-methyl-2-butenyl 4-diphosphate => Isopentenyl diphosphate. 1-Hydroxy-2-methyl-2-butenyl 4-diphosphate + 2 Reduced ferredoxin + 2 H+ <=> Isopentenyl diphosphate + 2 Oxidized ferredoxin + H2O (R05884, EC 1.17.7.4). Catalysed by 4-hydroxy-3-methylbut-2-en-1-yl diphosphate reductase: ispH (ECSP_0030).
8) Isopentenyl diphosphate <=> Dimethylallyl diphosphate (R01123, EC 5.3.3.2). Catalysed by isopentenyl-diphosphate Delta-isomerase: idi (ECSP_3858).

## C10-C20 isoprenoid biosynthesis, bacteria (module M00364, complete in this genome)
1) Dimethylallyl diphosphate + Isopentenyl diphosphate => Geranyl diphosphate. Dimethylallyl diphosphate + Isopentenyl diphosphate <=> Diphosphate + Geranyl diphosphate (R01658, EC 2.5.1.1). Catalysed by farnesyl diphosphate synthase: ispA (ECSP_0489).
2) Geranyl diphosphate + Isopentenyl diphosphate => trans,trans-Farnesyl diphosphate. Geranyl diphosphate + Isopentenyl diphosphate <=> Diphosphate + trans,trans-Farnesyl diphosphate (R02003, EC 2.5.1.10). Catalysed by farnesyl diphosphate synthase: ispA.
3) trans,trans-Farnesyl diphosphate + Isopentenyl diphosphate => Geranylgeranyl diphosphate. Reaction R02061. No gene is listed for this step.

## Further reactions
Acetyl-CoA <=> Acetoacetyl-CoA. 2 Acetyl-CoA <=> CoA + Acetoacetyl-CoA (R00238, EC 2.3.1.9). Catalysed by acetyl-CoA C-acetyltransferase: yqeF (ECSP_3797).
trans-Anhydromevalonate 5-phosphate => Isopentenyl phosphate. trans-Anhydromevalonate 5-phosphate <=> Isopentenyl phosphate + CO2 (R12895, EC 4.1.1.126). Catalysed by flavin prenyltransferase: ubiX (ECSP_3186), ECSP_3687.
1-Hydroxy-2-methyl-2-butenyl 4-diphosphate => Dimethylallyl diphosphate. Dimethylallyl diphosphate + 2 Oxidized ferredoxin + H2O <=> 1-Hydroxy-2-methyl-2-butenyl 4-diphosphate + 2 Reduced ferredoxin + 2 H+ (R08210, EC 1.17.7.4). Catalysed by 4-hydroxy-3-methylbut-2-en-1-yl diphosphate reductase: ispH.
trans,trans-Farnesyl diphosphate => di-trans,poly-cis-Undecaprenyl diphosphate. trans,trans-Farnesyl diphosphate + 8 Isopentenyl diphosphate <=> di-trans,poly-cis-Undecaprenyl diphosphate + 8 Diphosphate (R06447, EC 2.5.1.31). Catalysed by undecaprenyl diphosphate synthase: ispU (ECSP_0173).
trans,trans-Farnesyl diphosphate => all-trans-Octaprenyl diphosphate. trans,trans-Farnesyl diphosphate + 5 Isopentenyl diphosphate <=> all-trans-Octaprenyl diphosphate + 5 Diphosphate (R09248, EC 2.5.1.90). Catalysed by octaprenyl-diphosphate synthase: ispB (ECSP_4162).

## Modules complete in this genome
C10-C20 isoprenoid biosynthesis, bacteria (M00364)
C5 isoprenoid biosynthesis, non-mevalonate pathway (M00096)
